Glycerophospholipid metabolism in Erysipelotrichaceae nov ERR2221230 (part 1 of 2)
Subsystem of AGORA2 Erysipelotrichaceae nov ERR2221230, a genome-scale metabolic model of Erysipelotrichaceae nov ERR2221230, version 2.01. It holds 147 reactions and 20 genes.

1. 14-methyl-hexa-decanoyl-ACP[acyl-carrier-protein] transferase, EC 2.3.1.180
   14-methyl-hexa-decanoyl-ACP + CoA ⇌ acyl carrier protein + fa12coa,Anteiso-C17:0 CoA Anteisoheptadecanoyl-CoA  (cytosol)
   Genes: ERR2221230.contigs.RAST.CDS.688
   MetaNetX MNXR53361

2. 2-methylbutanoyl-CoA[acyl-carrier-protein] transferase, EC 2.3.1.180
   2-methylbutanoyl-CoA(4-) + acyl carrier protein ⇌ 2-methylbutanoyl-ACP,2-methylbutyryl-ACP + CoA  (cytosol)
   Genes: ERR2221230.contigs.RAST.CDS.688
   MetaNetX MNXR53357

3. 12-methyl-tetra-decanoyl-ACP[acyl-carrier-protein] transferase, EC 2.3.1.180
   12-methyl-tetra-decanoyl-ACP + CoA ⇌ acyl carrier protein + fa4coa,Anteiso-C15:0 CoA Anteisopentadecanoyl-CoA  (cytosol)
   Genes: ERR2221230.contigs.RAST.CDS.688
   MetaNetX MNXR53360

4. 2-methylpropionyl-CoA[acyl-carrier-protein] transferase, EC 2.3.1.180
   acyl carrier protein + isobutyryl-CoA(4-) ⇌ 2-methylpropionyl-ACP,isobutyryl-ACP + CoA  (cytosol)
   Genes: ERR2221230.contigs.RAST.CDS.688
   MetaNetX MNXR53359

5. 14-methyl-pentadecanoyl-ACP[acyl-carrier-protein] transferase, EC 2.3.1.180
   14-methyl-pentadecanoyl-ACP + CoA ⇌ acyl carrier protein + fa6coa,Iso-C16:0 CoA Isohexadecanoyl-CoA  (cytosol)
   Genes: ERR2221230.contigs.RAST.CDS.688
   MetaNetX MNXR53365

6. 15-methyl-hexa-decanoyl-ACP[acyl-carrier-protein] transferase, EC 2.3.1.180
   15-methyl-hexa-decanoyl-ACP + CoA ⇌ acyl carrier protein + fa11coa, Iso-C17:0 CoA Isoheptadecanoyl-CoA  (cytosol)
   Genes: ERR2221230.contigs.RAST.CDS.688
   MetaNetX MNXR53363

7. 13-methyl-tetra-decanoyl-ACP[acyl-carrier-protein] transferase, EC 2.3.1.180
   13-methyl-tetra-decanoyl-ACP + CoA ⇌ acyl carrier protein + fa3coa,Iso-C15:0 CoA Isopentadecanoyl-CoA  (cytosol)
   Genes: ERR2221230.contigs.RAST.CDS.688
   MetaNetX MNXR53362

8. 12-methyl-tridecanoyl-ACP[acyl-carrier-protein] transferase, EC 2.3.1.180
   12-methyl-tridecanoyl-ACP + CoA ⇌ acyl carrier protein + fa1coa,Iso-C14:0 CoA Isotetradecanoyl-CoA  (cytosol)
   Genes: ERR2221230.contigs.RAST.CDS.688
   MetaNetX MNXR53364

9. 3-methylbutanoyl-CoA[acyl-carrier-protein] transferase, EC 2.3.1.180
   acyl carrier protein + Isovaleryl-CoA ⇌ 3-methylbutanoyl-ACP,isovaleryl-ACP + CoA  (cytosol)
   Genes: ERR2221230.contigs.RAST.CDS.688
   MetaNetX MNXR53358

10. hexadecanoyl-ACP[acyl-carrier-protein] transferase, EC 2.3.1.180
   CoA + Palmitoyl-ACP (n-C16:0ACP) ⇌ acyl carrier protein + Palmitoyl-CoA (n-C16:0CoA)  (cytosol)
   Genes: ERR2221230.contigs.RAST.CDS.688
   MetaNetX MNXR78083

11. stearyl-ACP[acyl-carrier-protein] transferase, EC 2.3.1.180
   CoA + Octadecanoyl-ACP (n-C18:0ACP) ⇌ acyl carrier protein + Stearoyl-CoA (n-C18:0CoA)  (cytosol)
   Genes: ERR2221230.contigs.RAST.CDS.688
   MetaNetX MNXR53368

12. tetradecanoyl-ACP[acyl-carrier-protein] transferase, EC 2.3.1.180
   CoA + Myristoyl-ACP (n-C14:0ACP) ⇌ acyl carrier protein + Tetradecanoyl-CoA (n-C14:0CoA)  (cytosol)
   Genes: ERR2221230.contigs.RAST.CDS.688
   MetaNetX MNXR53366

13. myristoyl-1-acylglycerol-3-phosphate O-acyltransferase, EC 2.3.1.51
   1-tetradecanoyl-sn-glycerol 3-phosphate + Tetradecanoyl-CoA (n-C14:0CoA) → CoA + 1,2-ditetradecanoyl-sn-glycerol 3-phosphate  (cytosol)
   Genes: ERR2221230.contigs.RAST.CDS.683
   MetaNetX MNXR94333

14. CDP-diacylglycerol synthetase (n-C14:0), EC 2.7.7.41
   CTP + H+ + 1,2-ditetradecanoyl-sn-glycerol 3-phosphate → CDP-1,2-ditetradecanoylglycerol + Diphosphate  (cytosol)
   Genes: ERR2221230.contigs.RAST.CDS.3763
   MetaNetX MNXR82152

15. Phosphatidylglycerol synthase (n-C14:0), EC 2.7.8.5
   CDP-1,2-ditetradecanoylglycerol + Glycerol 3-phosphate → CMP + H+ + Phosphatidylglycerophosphate (ditetradecanoyl, n-C14:0)  (cytosol)
   Genes: ERR2221230.contigs.RAST.CDS.3822 or ERR2221230.contigs.RAST.CDS.1192
   MetaNetX MNXR69693

16. stearoyl-1-acylglycerol-3-phosphate O-acyltransferase, EC 2.3.1.51
   1-octadecanoyl-sn-glycerol 3-phosphate + Stearoyl-CoA (n-C18:0CoA) → CoA + 1,2-dioctadecanoyl-sn-glycerol 3-phosphate  (cytosol)
   Genes: ERR2221230.contigs.RAST.CDS.683
   MetaNetX MNXR94334

17. CDP-diacylglycerol synthetase (n-C18:0), EC 2.7.7.41
   CTP + H+ + 1,2-dioctadecanoyl-sn-glycerol 3-phosphate → CDP-1,2-dioctadecanoylglycerol + Diphosphate  (cytosol)
   Genes: ERR2221230.contigs.RAST.CDS.3763
   MetaNetX MNXR82154

18. Phosphatidylglycerol synthase (n-C18:0), EC 2.7.8.5
   CDP-1,2-dioctadecanoylglycerol + Glycerol 3-phosphate → CMP + H+ + Phosphatidylglycerophosphate (dioctadecanoyl, n-C18:0)  (cytosol)
   Genes: ERR2221230.contigs.RAST.CDS.3822 or ERR2221230.contigs.RAST.CDS.1192
   MetaNetX MNXR69698

19. phosphatidylglycerol phosphate phosphatase (n-C18:0), EC 3.1.3.27
   H2O + Phosphatidylglycerophosphate (dioctadecanoyl, n-C18:0) → Phosphatidylglycerol (dioctadecanoyl, n-C18:0) + phosphate  (cytosol)
   MetaNetX MNXR69686

20. stearoyl-cardiolipin synthase, EC 2.7.8.-
   2 Phosphatidylglycerol (dioctadecanoyl, n-C18:0) ⇌ cardiolipin (tetraoctadecanoyl, n-C18:0) + Glycerol  (cytosol)
   Genes: ERR2221230.contigs.RAST.CDS.1063
   MetaNetX MNXR80555

21. myristoyl-cardiolipin synthase, EC 2.7.8.-
   2 Phosphatidylglycerol (ditetradecanoyl, n-C14:0) ⇌ cardiolipin (tetratetradecanoyl, n-C14:0) + Glycerol  (cytosol)
   Genes: ERR2221230.contigs.RAST.CDS.1063
   MetaNetX MNXR94338

22. palmitoyl-cardiolipin synthase, EC 2.7.8.-
   2 Phosphatidylglycerol (dihexadecanoyl, n-C16:0) ⇌ cardiolipin (tetrahexadecanoyl, n-C16:0) + Glycerol  (cytosol)
   Genes: ERR2221230.contigs.RAST.CDS.1063
   MetaNetX MNXR80553

23. anteisopentadecanoyl-cardiolipin synthase, EC 2.7.8.-
   2 Phosphatidylglycerol (12-methyl-tetradecanoyl, anteiso-C15) ⇌ cardiolipin (12-methyl-tetradecanoyl, anteiso-C15) + Glycerol  (cytosol)
   Genes: ERR2221230.contigs.RAST.CDS.1063
   MetaNetX MNXR80560

24. anteisoheptadecanoyl-cardiolipin synthase, EC 2.7.8.-
   2 Phosphatidylglycerol (14-methyl-hexadecanoyl, anteiso-C17) ⇌ cardiolipin (14-methyl-hexadecanoyl, anteiso-C17) + Glycerol  (cytosol)
   Genes: ERR2221230.contigs.RAST.CDS.1063
   MetaNetX MNXR80557

25. isotetradecanoyl-cardiolipin synthase, EC 2.7.8.-
   2 Phosphatidylglycerol (12-methyltridecanoyl, iso-C14) ⇌ cardiolipin (12-methyl-tridecanoyl, iso-C14) + Glycerol  (cytosol)
   Genes: ERR2221230.contigs.RAST.CDS.1063
   MetaNetX MNXR80558

26. isopentadecanoyl-cardiolipin synthase, EC 2.7.8.-
   2 Phosphatidylglycerol (13-methyltetradecanoyl, iso-C15) ⇌ cardiolipin (13-methyl-tetradecanoyl, iso-C15) + Glycerol  (cytosol)
   Genes: ERR2221230.contigs.RAST.CDS.1063
   MetaNetX MNXR80559

27. isohexadecanoyl-cardiolipin synthase, EC 2.7.8.-
   2 Phosphatidylglycerol (14-methylpentadecanoyl, iso-C16) ⇌ cardiolipin (14-methyl-pentadecanoyl, iso-C16) + Glycerol  (cytosol)
   Genes: ERR2221230.contigs.RAST.CDS.1063
   MetaNetX MNXR80561

28. isoheptadecanoyl-cardiolipin synthase, EC 2.7.8.-
   2 Phosphatidylglycerol (15-methyl-hexadecanoyl, iso-C17) ⇌ cardiolipin (15-methyl-hexadecanoyl, iso-C17) + Glycerol  (cytosol)
   Genes: ERR2221230.contigs.RAST.CDS.1063
   MetaNetX MNXR80556

29. Glycerol dehydrogenase, EC 1.1.1.6
   Glycerol + NAD+ → glycerone + H+ + NADH  (cytosol)
   Genes: ERR2221230.contigs.RAST.CDS.2882
   MetaNetX MNXR69172

30. dihydroxyacetone kinase, EC 2.7.1.29
   ATP + glycerone → ADP + Dihydroxyacetone phosphate + H+  (cytosol)
   Genes: (ERR2221230.contigs.RAST.CDS.1078 or ERR2221230.contigs.RAST.CDS.2432) or (ERR2221230.contigs.RAST.CDS.1079 or ERR2221230.contigs.RAST.CDS.2431)
   MetaNetX MNXR1537

31. Glycerol-3-Phosphate Dehydrogenase (NAD), EC 1.1.1.94
   Glycerol 3-phosphate + NAD+ ⇌ Dihydroxyacetone phosphate + H+ + NADH  (cytosol)
   Genes: ERR2221230.contigs.RAST.CDS.1968 or ERR2221230.contigs.RAST.CDS.3631
   MetaNetX MNXR2438

32. Glycerol Kinase, EC 2.7.1.30
   ATP + Glycerol → ADP + Glycerol 3-phosphate + H+  (cytosol)
   Genes: ERR2221230.contigs.RAST.CDS.3965
   Rhea 21647; KEGG R00847; MetaNetX MNXR100348

33. glycerol-3-phosphate acyltransferase (C12:0), EC 2.3.1.15
   Dodecanoyl-ACP (n-C12:0ACP) + Glycerol 3-phosphate → 1-acyl-sn-glycerol 3-phosphate(2-) + acyl carrier protein  (cytosol)
   Genes: unknown gene and ERR2221230.contigs.RAST.CDS.1230
   MetaNetX MNXR55513

34. 1-tetradecanoyl-sn-glycerol 3-phosphate O-acyltransferase (n-C12:0), EC 2.3.1.51
   1-acyl-sn-glycerol 3-phosphate(2-) + Dodecanoyl-ACP (n-C12:0ACP) → acyl carrier protein + 1,2-didodecanoyl-sn-glycerol 3-phosphate  (cytosol)
   Genes: ERR2221230.contigs.RAST.CDS.683
   MetaNetX MNXR68311

35. CDP-diacylglycerol synthetase (n-C12:0), EC 2.7.7.41
   CTP + H+ + 1,2-didodecanoyl-sn-glycerol 3-phosphate → CDP-1,2-didodecanoylglycerol + Diphosphate  (cytosol)
   Genes: ERR2221230.contigs.RAST.CDS.3763
   MetaNetX MNXR68647

36. Phosphatidylglycerol synthase (n-C12:0), EC 2.7.8.5
   CDP-1,2-didodecanoylglycerol + Glycerol 3-phosphate → CMP + H+ + Phosphatidylglycerophosphate (didodecanoyl, n-C12:0)  (cytosol)
   Genes: ERR2221230.contigs.RAST.CDS.1192 or ERR2221230.contigs.RAST.CDS.3822
   MetaNetX MNXR69692

37. Lysophospholipase L1 (2-acylglycerophosphotidate, n-C12:0), EC 3.1.1.5
   1-acyl-sn-glycerol 3-phosphate(2-) + H2O → laurate + Glycerol 3-phosphate + H+  (cytosol)
   Genes: ERR2221230.contigs.RAST.CDS.3111 or ERR2221230.contigs.RAST.CDS.1203
   MetaNetX MNXR3269

38. glycerol-3-phosphate acyltransferase (C14:0), EC 2.3.1.15
   Glycerol 3-phosphate + Myristoyl-ACP (n-C14:0ACP) → 1-tetradecanoyl-sn-glycerol 3-phosphate + acyl carrier protein  (cytosol)
   Genes: ERR2221230.contigs.RAST.CDS.1230 and unknown gene
   MetaNetX MNXR69065

39. 1-tetradecanoyl-sn-glycerol 3-phosphate O-acyltransferase (n-C14:0), EC 2.3.1.51
   1-tetradecanoyl-sn-glycerol 3-phosphate + Myristoyl-ACP (n-C14:0ACP) → acyl carrier protein + 1,2-ditetradecanoyl-sn-glycerol 3-phosphate  (cytosol)
   Genes: ERR2221230.contigs.RAST.CDS.683
   MetaNetX MNXR81582

40. Lysophospholipase L1 (2-acylglycerophosphotidate, n-C14:0), EC 3.1.1.5
   1-tetradecanoyl-sn-glycerol 3-phosphate + H2O → Glycerol 3-phosphate + H+ + tetradecanoate (n-C14:0)  (cytosol)
   Genes: ERR2221230.contigs.RAST.CDS.1203 or ERR2221230.contigs.RAST.CDS.3111
   MetaNetX MNXR3270

41. glycerol-3-phosphate acyltransferase (C14:1), EC 2.3.1.15
   Glycerol 3-phosphate + cis-tetradec-7-enoyl-[acyl-carrier protein] (n-C14:1) → 1-tetradec-7-enoyl-sn-glycerol 3-phosphate + acyl carrier protein  (cytosol)
   Genes: ERR2221230.contigs.RAST.CDS.1230 and unknown gene
   MetaNetX MNXR69066

42. 1-tetradec-7-enoyl-sn-glycerol 3-phosphate O-acyltransferase (n-C14:1), EC 2.3.1.51
   1-tetradec-7-enoyl-sn-glycerol 3-phosphate + cis-tetradec-7-enoyl-[acyl-carrier protein] (n-C14:1) → acyl carrier protein + 1,2-ditetradec-7-enoyl-sn-glycerol 3-phosphate  (cytosol)
   Genes: ERR2221230.contigs.RAST.CDS.683
   MetaNetX MNXR68313

43. CDP-diacylglycerol synthetase (n-C14:1), EC 2.7.7.41
   CTP + H+ + 1,2-ditetradec-7-enoyl-sn-glycerol 3-phosphate → CDP-1,2-ditetradec-7-enoylglycerol + Diphosphate  (cytosol)
   Genes: ERR2221230.contigs.RAST.CDS.3763
   MetaNetX MNXR68649

44. Phosphatidylglycerol synthase (n-C14:1), EC 2.7.8.5
   CDP-1,2-ditetradec-7-enoylglycerol + Glycerol 3-phosphate → CMP + H+ + Phosphatidylglycerophosphate (ditetradec-7-enoyl, n-C14:1)  (cytosol)
   Genes: ERR2221230.contigs.RAST.CDS.1192 or ERR2221230.contigs.RAST.CDS.3822
   MetaNetX MNXR69694

45. Lysophospholipase L1 (2-acylglycerophosphotidate, n-C14:1), EC 3.1.1.5
   1-tetradec-7-enoyl-sn-glycerol 3-phosphate + H2O → Glycerol 3-phosphate + H+ + tetradecenoate (n-C14:1)  (cytosol)
   Genes: ERR2221230.contigs.RAST.CDS.1203 or ERR2221230.contigs.RAST.CDS.3111
   MetaNetX MNXR69333

46. glycerol-3-phosphate acyltransferase (C16:0), EC 2.3.1.15
   Glycerol 3-phosphate + Palmitoyl-ACP (n-C16:0ACP) → 1-hexadecanoyl-sn-glycerol 3-phosphate + acyl carrier protein  (cytosol)
   Genes: unknown gene and ERR2221230.contigs.RAST.CDS.1230
   MetaNetX MNXR69067

47. palmitoyl-1-acylglycerol-3-phosphate O-acyltransferase, EC 2.3.1.51
   1-hexadecanoyl-sn-glycerol 3-phosphate + Palmitoyl-CoA (n-C16:0CoA) → CoA + 1,2-dihexadecanoyl-sn-glycerol 3-phosphate  (cytosol)
   Genes: ERR2221230.contigs.RAST.CDS.683
   MetaNetX MNXR94332

48. CDP-diacylglycerol synthetase (n-C16:0), EC 2.7.7.41
   CTP + H+ + 1,2-dihexadecanoyl-sn-glycerol 3-phosphate → CDP-1,2-dihexadecanoylglycerol + Diphosphate  (cytosol)
   Genes: ERR2221230.contigs.RAST.CDS.3763
   MetaNetX MNXR82153

49. Phosphatidylglycerol synthase (n-C16:0), EC 2.7.8.5
   CDP-1,2-dihexadecanoylglycerol + Glycerol 3-phosphate → CMP + H+ + Phosphatidylglycerophosphate (dihexadecanoyl, n-C16:0)  (cytosol)
   Genes: ERR2221230.contigs.RAST.CDS.3822 or ERR2221230.contigs.RAST.CDS.1192
   MetaNetX MNXR69695

50. 1-hexadecanoyl-sn-glycerol 3-phosphate O-acyltransferase (n-C16:0), EC 2.3.1.51
   1-hexadecanoyl-sn-glycerol 3-phosphate + Palmitoyl-ACP (n-C16:0ACP) → acyl carrier protein + 1,2-dihexadecanoyl-sn-glycerol 3-phosphate  (cytosol)
   Genes: ERR2221230.contigs.RAST.CDS.683
   MetaNetX MNXR81583

51. Lysophospholipase L1 (2-acylglycerophosphotidate, n-C16:0), EC 3.1.1.5
   1-hexadecanoyl-sn-glycerol 3-phosphate + H2O → Glycerol 3-phosphate + H+ + Hexadecanoate (n-C16:0)  (cytosol)
   Genes: ERR2221230.contigs.RAST.CDS.3111 or ERR2221230.contigs.RAST.CDS.1203
   MetaNetX MNXR69334

52. glycerol-3-phosphate acyltransferase (C16:1), EC 2.3.1.15
   Glycerol 3-phosphate + cis-hexadec-9-enoyl-[acyl-carrier protein] (n-C16:1) → 1-hexadec-9-enoyl-sn-glycerol 3-phosphate + acyl carrier protein  (cytosol)
   Genes: ERR2221230.contigs.RAST.CDS.1230 and unknown gene
   MetaNetX MNXR82925

53. 1-hexadec-7-enoyl-sn-glycerol 3-phosphate O-acyltransferase (n-C16:1), EC 2.3.1.51
   1-hexadec-9-enoyl-sn-glycerol 3-phosphate + cis-hexadec-9-enoyl-[acyl-carrier protein] (n-C16:1) → acyl carrier protein + 1,2-dihexadec-9-enoyl-sn-glycerol 3-phosphate  (cytosol)
   Genes: ERR2221230.contigs.RAST.CDS.683
   MetaNetX MNXR81585

54. CDP-diacylglycerol synthetase (n-C16:1), EC 2.7.7.41
   CTP + H+ + 1,2-dihexadec-9-enoyl-sn-glycerol 3-phosphate → CDP-1,2-dihexadec-9-enoylglycerol + Diphosphate  (cytosol)
   Genes: ERR2221230.contigs.RAST.CDS.3763
   MetaNetX MNXR68652

55. Phosphatidylglycerol synthase (n-C16:1), EC 2.7.8.5
   CDP-1,2-dihexadec-9-enoylglycerol + Glycerol 3-phosphate → CMP + H+ + Phosphatidylglycerophosphate (dihexadec-9-enoyl, n-C16:1)  (cytosol)
   Genes: ERR2221230.contigs.RAST.CDS.1192 or ERR2221230.contigs.RAST.CDS.3822
   MetaNetX MNXR69697

56. Lysophospholipase L1 (2-acylglycerophosphotidate, n-C16:1), EC 3.1.1.5
   1-hexadec-9-enoyl-sn-glycerol 3-phosphate + H2O → Glycerol 3-phosphate + H+ + Hexadecenoate (n-C16:1)  (cytosol)
   Genes: ERR2221230.contigs.RAST.CDS.1203 or ERR2221230.contigs.RAST.CDS.3111
   MetaNetX MNXR80380

57. glycerol-3-phosphate acyltransferase (C18:0), EC 2.3.1.15
   Glycerol 3-phosphate + Octadecanoyl-ACP (n-C18:0ACP) → 1-octadecanoyl-sn-glycerol 3-phosphate + acyl carrier protein  (cytosol)
   Genes: unknown gene and ERR2221230.contigs.RAST.CDS.1230
   MetaNetX MNXR82926

58. 1-octadecanoyl-sn-glycerol 3-phosphate O-acyltransferase (n-C18:0), EC 2.3.1.51
   1-octadecanoyl-sn-glycerol 3-phosphate + Octadecanoyl-ACP (n-C18:0ACP) → acyl carrier protein + 1,2-dioctadecanoyl-sn-glycerol 3-phosphate  (cytosol)
   Genes: ERR2221230.contigs.RAST.CDS.683
   MetaNetX MNXR81586

59. Lysophospholipase L1 (2-acylglycerophosphotidate, n-C18:0), EC 3.1.1.5
   1-octadecanoyl-sn-glycerol 3-phosphate + H2O → Glycerol 3-phosphate + H+ + octadecanoate (n-C18:0)  (cytosol)
   Genes: ERR2221230.contigs.RAST.CDS.3111 or ERR2221230.contigs.RAST.CDS.1203
   MetaNetX MNXR69336

60. glycerol-3-phosphate acyltransferase (C18:1), EC 2.3.1.15
   Glycerol 3-phosphate + cis-octadec-11-enoyl-[acyl-carrier protein] (n-C18:1) → 1-octadec-11-enoyl-sn-glycerol 3-phosphate + acyl carrier protein  (cytosol)
   Genes: unknown gene and ERR2221230.contigs.RAST.CDS.1230
   MetaNetX MNXR82928

61. 1-octadec-7-enoyl-sn-glycerol 3-phosphate O-acyltransferase (n-C18:1), EC 2.3.1.51
   1-octadec-11-enoyl-sn-glycerol 3-phosphate + cis-octadec-11-enoyl-[acyl-carrier protein] (n-C18:1) → acyl carrier protein + 1,2-dioctadec-11-enoyl-sn-glycerol 3-phosphate  (cytosol)
   Genes: ERR2221230.contigs.RAST.CDS.683
   MetaNetX MNXR81588

62. CDP-diacylglycerol synthetase (n-C18:1), EC 2.7.7.41
   CTP + H+ + 1,2-dioctadec-11-enoyl-sn-glycerol 3-phosphate → CDP-1,2-dioctadec-11-enoylglycerol + Diphosphate  (cytosol)
   Genes: ERR2221230.contigs.RAST.CDS.3763
   MetaNetX MNXR68654

63. Phosphatidylglycerol synthase (n-C18:1), EC 2.7.8.5
   CDP-1,2-dioctadec-11-enoylglycerol + Glycerol 3-phosphate → CMP + H+ + Phosphatidylglycerophosphate (dioctadec-11-enoyl, n-C18:1)  (cytosol)
   Genes: ERR2221230.contigs.RAST.CDS.3822 or ERR2221230.contigs.RAST.CDS.1192
   MetaNetX MNXR69699

64. Lysophospholipase L1 (2-acylglycerophosphotidate, n-C18:1), EC 3.1.1.5
   1-octadec-11-enoyl-sn-glycerol 3-phosphate + H2O → Glycerol 3-phosphate + H+ + octadecenoate (n-C18:1)  (cytosol)
   Genes: ERR2221230.contigs.RAST.CDS.3111 or ERR2221230.contigs.RAST.CDS.1203
   MetaNetX MNXR69337

65. anteisopentadecanoyl-glycerol-3-phosphate O-acyltransferase, EC 2.3.1.15
   fa4coa,Anteiso-C15:0 CoA Anteisopentadecanoyl-CoA + Glycerol 3-phosphate + H+ → 1-anteisopentadecanoyl-sn-glycerol 3-phosphate (12-methyl-tetradecanoyl, anteiso-C15) + CoA  (cytosol)
   Genes: unknown gene and ERR2221230.contigs.RAST.CDS.1230
   MetaNetX MNXR28666

66. anteisopentadecanoyl-1-acylglycerol-3-phosphate O-acyltransferase, EC 2.3.1.51
   1-anteisopentadecanoyl-sn-glycerol 3-phosphate (12-methyl-tetradecanoyl, anteiso-C15) + fa4coa,Anteiso-C15:0 CoA Anteisopentadecanoyl-CoA → CoA + H+ + 1,2-dianteisopentadecanoyl-sn-glycerol 3-phosphate (12-methyl-tetradecanoyl, anteiso-C15)  (cytosol)
   Genes: ERR2221230.contigs.RAST.CDS.683
   MetaNetX MNXR28675

67. anteisopentadecanoyl-phosphatidate cytidylyltransferase, EC 2.7.7.41
   CTP + H+ + 1,2-dianteisopentadecanoyl-sn-glycerol 3-phosphate (12-methyl-tetradecanoyl, anteiso-C15) → CDP-1,2-dianteisopentadecanoylglycerol (12-methyl-tetradecanoyl, anteiso-C15) + Diphosphate  (cytosol)
   Genes: ERR2221230.contigs.RAST.CDS.3763
   MetaNetX MNXR80505

68. anteisopentadecanoyl-CDPdiacylglycerolsn-glycerol-3-phosphate 3-phosphatidyltransferase, EC 2.7.8.5
   CDP-1,2-dianteisopentadecanoylglycerol (12-methyl-tetradecanoyl, anteiso-C15) + Glycerol 3-phosphate → CMP + H+ + Phosphatidylglycerophosphate (12-methyl-tetradecanoyl, anteiso-C15)  (cytosol)
   Genes: ERR2221230.contigs.RAST.CDS.1192 or ERR2221230.contigs.RAST.CDS.3822
   MetaNetX MNXR28720

69. anteisoheptadecanoyl-glycerol-3-phosphate O-acyltransferase, EC 2.3.1.15
   fa12coa,Anteiso-C17:0 CoA Anteisoheptadecanoyl-CoA + Glycerol 3-phosphate → 1-anteisoheptadecanoyl-sn-glycerol 3-phosphate (14-methyl-hexadecanoyl, anteiso-C17) + CoA  (cytosol)
   Genes: unknown gene and ERR2221230.contigs.RAST.CDS.1230
   MetaNetX MNXR28663

70. anteisoheptadecanoyl-1-acylglycerol-3-phosphate O-acyltransferase, EC 2.3.1.51
   1-anteisoheptadecanoyl-sn-glycerol 3-phosphate (14-methyl-hexadecanoyl, anteiso-C17) + fa12coa,Anteiso-C17:0 CoA Anteisoheptadecanoyl-CoA → CoA + 1,2-dianteisoheptadecanoyl-sn-glycerol 3-phosphate (14-methyl-hexadecanoyl, anteiso-C17)  (cytosol)
   Genes: ERR2221230.contigs.RAST.CDS.683
   MetaNetX MNXR28671

71. anteisoheptadecanoyl-phosphatidate cytidylyltransferase, EC 2.7.7.41
   CTP + H+ + 1,2-dianteisoheptadecanoyl-sn-glycerol 3-phosphate (14-methyl-hexadecanoyl, anteiso-C17) → CDP-1,2-dianteisoheptadecanoylglycerol (14-methyl-hexadecanoyl, anteiso-C17) + Diphosphate  (cytosol)
   Genes: ERR2221230.contigs.RAST.CDS.3763
   MetaNetX MNXR80502

72. anteisoheptadecanoyl-CDPdiacylglycerolsn-glycerol-3-phosphate 3-phosphatidyltransferase, EC 2.7.8.5
   CDP-1,2-dianteisoheptadecanoylglycerol (14-methyl-hexadecanoyl, anteiso-C17) + Glycerol 3-phosphate → CMP + H+ + Phosphatidylglycerophosphate (14-methyl-hexadecanoyl, anteiso-C17)  (cytosol)
   Genes: ERR2221230.contigs.RAST.CDS.1192 or ERR2221230.contigs.RAST.CDS.3822
   MetaNetX MNXR28717

73. anteisoheptadecanoyl-Phosphatidylglycerophosphate phosphohydrolase, EC 3.1.3.27
   H2O + Phosphatidylglycerophosphate (14-methyl-hexadecanoyl, anteiso-C17) → Phosphatidylglycerol (14-methyl-hexadecanoyl, anteiso-C17) + phosphate  (cytosol)
   MetaNetX MNXR28723

74. anteisoheptadecanoyl-CDPdiacylglycerol-serine O-phosphatidyltransferase, EC 2.7.8.8
   CDP-1,2-dianteisoheptadecanoylglycerol (14-methyl-hexadecanoyl, anteiso-C17) + L-serine → CMP + H+ + Phosphatidylserine (14-methyl-hexadecanoyl, anteiso-C17)  (cytosol)
   MetaNetX MNXR28684

75. anteisoheptadecanoyl-phosphatidylserine decarboxylase, EC 4.1.1.65
   H+ + Phosphatidylserine (14-methyl-hexadecanoyl, anteiso-C17) → CO2 + Phosphatidylethanolamine (14-methyl-hexadecanoyl, anteiso-C17)  (cytosol)
   MetaNetX MNXR28690

76. isotetradecanoyl-glycerol-3-phosphate O-acyltransferase, EC 2.3.1.15
   Glycerol 3-phosphate + H+ + fa1coa,Iso-C14:0 CoA Isotetradecanoyl-CoA → 1-isotetradecanoyl-sn-glycerol 3-phosphate (12-methyl-tridecanoyl, iso-C14) + CoA  (cytosol)
   Genes: unknown gene and ERR2221230.contigs.RAST.CDS.1230
   MetaNetX MNXR28664